Rhodosporidium toruloides-GEM_v1.3.0 (SysBioChalmers/MESBcourse): Steroid biosynthesis
Organism: Rhodotorula toruloides NP11
31 reactions and 16 genes.

reaction | equation | compartment | EC | gene rule | PMID
acyl-CoA:sterol acyltransferase (oleoyl-CoA:episterol), ER membrane | oleoyl-CoA + episterol ⇌ CoA + episteryl oleate | endoplasmic reticulum membrane | 2.3.1.26 | RHTO_00726 | -
acyl-CoA:sterol acyltransferase (oleoyl-CoA:ergosterol), ER membrane | oleoyl-CoA + ergosterol ⇌ CoA + ergosteryl oleate | endoplasmic reticulum membrane | 2.3.1.26 | RHTO_00726 | -
acyl-CoA:sterol acyltransferase (oleoyl-CoA:fecosterol), ER membrane | oleoyl-CoA + fecosterol ⇌ CoA + fecosteryl oleate | endoplasmic reticulum membrane | 2.3.1.26 | RHTO_00726 | -
acyl-CoA:sterol acyltransferase (oleoyl-CoA:lanosterol), ER membrane | oleoyl-CoA + lanosterol ⇌ CoA + lanosteryl oleate | endoplasmic reticulum membrane | 2.3.1.26 | RHTO_00726 | -
acyl-CoA:sterol acyltransferase (oleoyl-CoA:zymosterol), ER membrane | oleoyl-CoA + zymosterol ⇌ CoA + zymosteryl oleate | endoplasmic reticulum membrane | 2.3.1.26 | RHTO_00726 | -
acyl-CoA:sterol acyltransferase (palmitoleoyl-CoA:episterol), ER membrane | palmitoleoyl-CoA(4-) + episterol ⇌ CoA + episteryl palmitoleate | endoplasmic reticulum membrane | 2.3.1.26 | RHTO_00726 | -
acyl-CoA:sterol acyltransferase (palmitoleoyl-CoA:ergosterol), ER membrane | palmitoleoyl-CoA(4-) + ergosterol ⇌ CoA + ergosteryl palmitoleate | endoplasmic reticulum membrane | 2.3.1.26 | RHTO_00726 | -
acyl-CoA:sterol acyltransferase (palmitoleoyl-CoA:fecosterol), ER membrane | palmitoleoyl-CoA(4-) + fecosterol ⇌ CoA + fecosteryl palmitoleate | endoplasmic reticulum membrane | 2.3.1.26 | RHTO_00726 | -
acyl-CoA:sterol acyltransferase (palmitoleoyl-CoA:lanosterol), ER membrane | palmitoleoyl-CoA(4-) + lanosterol ⇌ CoA + lanosteryl palmitoleate | endoplasmic reticulum membrane | 2.3.1.26 | RHTO_00726 | -
acyl-CoA:sterol acyltransferase (palmitoleoyl-CoA:zymosterol), ER membrane | palmitoleoyl-CoA(4-) + zymosterol ⇌ CoA + zymosteryl palmitoleate | endoplasmic reticulum membrane | 2.3.1.26 | RHTO_00726 | -
C-s24 sterol reductase | ergosta-5,7,22,24(28)-tetraen-3beta-ol + H+ + NADPH → ergosterol + NADP(+) | endoplasmic reticulum | 1.3.1.71 | RHTO_07628 | -
lanosterol synthase | (S)-2,3-epoxysqualene → lanosterol | cytoplasm | 5.4.99.7 | RHTO_04192 | -
cytochrome P450 lanosterol 14-alpha-demethylase (NADP) | 2 H+ + lanosterol + 3 NADPH + 3 oxygen → 4,4-dimethyl-5alpha-cholesta-8,14,24-trien-3beta-ol + formate + 4 H2O + 3 NADP(+) | cytoplasm | 1.14.13.70, 1.6.2.4 | RHTO_03865 and RHTO_06309 | -
C-14 sterol reductase | 4,4-dimethyl-5alpha-cholesta-8,14,24-trien-3beta-ol + H+ + NADPH → 14-demethyllanosterol + NADP(+) | cytoplasm | 1.3.1.70 | RHTO_02033 | -
C-4 sterol methyl oxidase (4,4-dimethylzymosterol) | 14-demethyllanosterol + 3 H+ + 3 NADPH + 3 oxygen → 4beta-methylzymosterol-4alpha-carboxylic acid + 4 H2O + 3 NADP(+) | cytoplasm | 1.14.13.72 | RHTO_02642 | -
C-3 sterol dehydrogenase (4-methylzymosterol) | 4beta-methylzymosterol-4alpha-carboxylic acid + NAD → 3-dehydro-4-methylzymosterol + CO2 + H+ + NADH | cytoplasm | 1.1.1.170 | RHTO_05176 | -
C-3 sterol keto reductase (4-methylzymosterol) | 3-dehydro-4-methylzymosterol + H+ + NADPH → 4alpha-methylzymosterol + NADP(+) | cytoplasm | 1.1.1.270 | RHTO_07171 | -
C-4 methyl sterol oxidase | 4alpha-methylzymosterol + H+ + NADPH + oxygen → H2O + NADP(+) + zymosterol intermediate 1a | cytoplasm | 1.14.13.72 | RHTO_02642 | -
C-3 sterol dehydrogenase | NADP(+) + zymosterol intermediate 1c → CO2 + H+ + NADPH + zymosterol intermediate 2 | cytoplasm | 1.1.1.170 | RHTO_05176 | -
C-3 sterol keto reductase (zymosterol) | H+ + NADPH + zymosterol intermediate 2 → NADP(+) + zymosterol | cytoplasm | 1.1.1.270 | RHTO_07171 | -
S-adenosyl-methionine delta-24-sterol-c-methyltransferase | S-adenosyl-L-methionine + zymosterol → fecosterol + H+ + S-adenosyl-L-homocysteine | cytoplasm | 2.1.1.41 | RHTO_00856 | -
C-8 sterol isomerase | fecosterol → episterol | cytoplasm | 5.-.-.- | RHTO_02709 | -
C-5 sterol desaturase | episterol + H+ + NADPH + oxygen → ergosta-5,7,24(28)-trien-3beta-ol + 2 H2O + NADP(+) | cytoplasm | 1.14.19.20 | RHTO_05229 | -
C-22 sterol desaturase (NADP) | ergosta-5,7,24(28)-trien-3beta-ol + H+ + NADPH + oxygen → ergosta-5,7,22,24(28)-tetraen-3beta-ol + 2 H2O + NADP(+) | cytoplasm | 1.14.19.41 | RHTO_01252 | -
C-4 methyl sterol oxidase | H+ + NADPH + oxygen + zymosterol intermediate 1a → 2 H2O + NADP(+) + zymosterol intermediate 1b | cytoplasm | 1.14.13.72 | RHTO_02642 | -
C-4 methyl sterol oxidase | H+ + NADPH + oxygen + zymosterol intermediate 1b → H2O + NADP(+) + zymosterol intermediate 1c | cytoplasm | 1.14.13.72 | RHTO_02642 | -
squalene epoxidase (NAD) | H+ + NADH + oxygen + squalene → (S)-2,3-epoxysqualene + H2O + NAD | endoplasmic reticulum | 1.14.14.17 | RHTO_01745 | -
squalene epoxidase (NADP) | H+ + NADPH + oxygen + squalene → (S)-2,3-epoxysqualene + H2O + NADP(+) | endoplasmic reticulum | 1.14.14.17 | RHTO_01745 | -
squalene synthase | 2 farnesyl diphosphate + H+ + NADPH → 2 diphosphate + NADP(+) + squalene | cytoplasm | 2.5.1.21 | RHTO_02590 | -
ergosteryl ester hydrolase (16:1), lipid particle | ergosteryl palmitoleate + H2O → ergosterol + H+ + palmitoleate | lipid particle | 3.1.1.13 | RHTO_01062 | -
ergosteryl ester hydrolase (18:1), lipid particle | H2O + ergosteryl oleate → ergosterol + H+ + oleate | lipid particle | 3.1.1.13 | RHTO_01062 | -